One subsystem of Path2Models BMID000000142711, a genome-scale metabolic model of Lactococcus lactis subsp. cremoris A76: 4 reactions and 4 genes.
The model assigns no subsystems; reactions are grouped by the KEGG pathway of their KEGG reaction, so a group may be only a fragment of its pathway. Arrows are two-way because the pipeline did not curate directions.

reaction | equation | compartment | EC | gene rule | PMID
dTDP-6-deoxy-L-talose:NADP+ 4-oxidoreductase | H(+) + dTDP-4-dehydro-6-deoxy-L-mannose(2-) + NADPH <=> NADP(+) + dTDP-6-deoxy-beta-L-mannose | intracellular | 1.1.1.133, 1.1.1.134 | llh_1235 | -
dTDP-4-dehydro-6-deoxy-D-glucose 3,5-epimerase | dTDP-4-dehydro-6-deoxy-L-mannose(2-) <=> dTDP-4-dehydro-6-deoxy-alpha-D-glucose | intracellular | 5.1.3.13 | llh_1205 | -
dTDPglucose 4,6-hydro-lyase | H2O + dTDP-4-dehydro-6-deoxy-alpha-D-glucose <=> dTDP-alpha-D-glucose | intracellular | 4.2.1.46 | llh_1215 | -
dTTP:alpha-D-glucose-1-phosphate thymidylyltransferase | H(+) + diphosphate(3-) + dTDP-alpha-D-glucose <=> H(+) + dTTP(3-) + alpha-D-glucose 1-phosphate(2-) | intracellular | 2.7.7.24, 2.7.7.33 | llh_1195 | -

Subsystem: Polyketide sugar unit biosynthesis